Path2Models BMID000000142479: Naphthalene degradation
Organism: Escherichia coli NA114
3 reactions and 4 genes.
The model assigns no subsystems; reactions are grouped by the KEGG pathway of their KEGG reaction, so a group may be only a fragment of its pathway. Arrows are two-way because the pipeline did not curate directions.

- H(+) + NADH(2-) + 1-naphthaldehyde <-> (1-naphthyl)methanol + NAD(+) in the intracellular. 1-hydroxymethylnaphthalene:NAD+ oxidoreductase (EC 1.1.1.1), encoded by ECNA114_0339 or ECNA114_1411 or ECNA114_3652 or ECNA114_3742.
- H(+) + NADH(2-) + 2-naphthaldehyde <-> (2-naphthyl)methanol + NAD(+) in the intracellular. (2-naphthyl)methanol:NAD+ oxidoreductase (EC 1.1.1.1, 1.1.1.90), encoded by ECNA114_0339 or ECNA114_1411 or ECNA114_3652 or ECNA114_3742.
- 2 H(+) + NADH(2-) + salicylate <-> salicylaldehyde + H2O + NAD(+) in the intracellular. salicylaldehyde:NAD+ oxidoreductase (EC 1.2.1.-, 1.2.1.65), no gene assigned.

Genes: ECNA114_0339, ECNA114_1411, ECNA114_3652, ECNA114_3742